# Cardiolipin Biosynthesis CL(18:0/18:3(6Z,9Z,12Z)/20:5(5Z,8Z,11Z,14Z,17Z)/20:5(5Z,8Z,11Z,14Z,17Z)) (SMP0084658, PW085676)

Organism: Caenorhabditis elegans
Category: Metabolite Pathway / Metabolic

## Summary
Cardiolipin (CL) is an important component of the inner mitochondrial membrane where it constitutes about 20% of the total lipid composition. It is essential for the optimal function of numerous enzymes that are involved in mitochondrial energy metabolism (Wikipedia). Cardiolipin biosynthesis occurs mainly in the mitochondria, but there also exists an alternative synthesis route for CDP-diacylglycerol that takes place in the endoplasmic reticulum. This second route may supplement this pathway. All membrane-localized enzymes are coloured dark green in the image. First, dihydroxyacetone phosphate (or glycerone phosphate) from glycolysis is used by the cytosolic enzyme glycerol-3-phosphate dehydrogenase [NAD(+)] to synthesize sn-glycerol 3-phosphate. Second, the mitochondrial outer membrane enzyme glycerol-3-phosphate acyltransferase esterifies an acyl-group to the sn-1 position of sn-glycerol 3-phosphate to form 1-acyl-sn-glycerol 3-phosphate (lysophosphatidic acid or LPA). Third, the enzyme 1-acyl-sn-glycerol-3-phosphate acyltransferase converts LPA into phosphatidic acid (PA or 1,2-diacyl-sn-glycerol 3-phosphate) by esterifying an acyl-group to the sn-2 position of the glycerol backbone. PA is then transferred to the inner mitochondrial membrane to continue cardiolipin synthesis. Fourth, magnesium-dependent phosphatidate cytidylyltransferase catalyzes the conversion of PA into CDP-diacylglycerol. Fifth, CDP-diacylglycerol--glycerol-3-phosphate 3-phosphatidyltransferase synthesizes phosphatidylglycerophosphate (PGP). Sixth, phosphatidylglycerophosphatase and protein-tyrosine phosphatase dephosphorylates PGP to form phosphatidylglycerol (PG). Last, cardiolipin synthase catalyzes the synthesis of cardiolipin by transferring a phosphatidyl group from a second CDP-diacylglycerol to PG.

## Proteins
Probable glycerol-3-phosphate dehydrogenase 2 (gpdh-2, P34517); Probable cardiolipin synthase (CMP-forming) (crls-1, O01916); Uncharacterized protein (F13D11.3, Q19388); CDP-diacylglycerol--glycerol-3-phosphate 3-phosphatidyltransferase (pgs-1, Q9BL79); Phosphatidate cytidylyltransferase (cdgs-1, P53439); Putative 1-acyl-sn-glycerol-3-phosphate acyltransferase acl-1 (acl-1, Q93841); Probable glycerol-3-phosphate acyltransferase, mitochondrial (acl-6, Q22949)

## Metabolites
CDP-DG(18:0/18:3(6Z,9Z,12Z)); CDP-DG(20:5(5Z,8Z,11Z,14Z,17Z)/20:5(5Z,8Z,11Z,14Z,17Z)); CL(18:0/18:3(6Z,9Z,12Z)/20:5(5Z,8Z,11Z,14Z,17Z)/20:5(5Z,8Z,11Z,14Z,17Z)); Coenzyme A; Cytidine monophosphate; Cytidine triphosphate; Dihydroxyacetone phosphate; Glycerol 3-phosphate; Hydrogen Ion; LPA(18:0/0:0); NAD; NADH; PA(18:0/18:3(6Z,9Z,12Z)); PG(18:0/18:3(6Z,9Z,12Z)); PGP(18:0/18:3(6Z,9Z,12Z)); Phosphate; Pyrophosphate; Stearoyl-CoA; Water; gamma-Linolenoyl-CoA

## Steps
1. NADH + Dihydroxyacetone phosphate + Hydrogen Ion => NAD + Glycerol 3-phosphate; catalyst: Glycerol-3-phosphate dehydrogenase [NAD(+)], cytoplasmic (gpdh-2)
2. Stearoyl-CoA + Glycerol 3-phosphate => Coenzyme A + LPA(18:0/0:0); catalyst: Probable glycerol-3-phosphate acyltransferase, mitochondrial (acl-6)
3. LPA(18:0/0:0) + gamma-Linolenoyl-CoA => Coenzyme A + PA(18:0/18:3(6Z,9Z,12Z)); catalyst: Putative 1-acyl-sn-glycerol-3-phosphate acyltransferase acl-1 (acl-1)
4. Transport: PA(18:0/18:3(6Z,9Z,12Z)) [Mitochondrial Outer Membrane] => PA(18:0/18:3(6Z,9Z,12Z)) [Mitochondrial Inner Membrane]
5. PA(18:0/18:3(6Z,9Z,12Z)) + Cytidine triphosphate => CDP-DG(18:0/18:3(6Z,9Z,12Z)) + Pyrophosphate; catalyst: Phosphatidate cytidylyltransferase (cdgs-1); EC 2.7.7.41
6. CDP-DG(18:0/18:3(6Z,9Z,12Z)) + Glycerol 3-phosphate => Cytidine monophosphate + PGP(18:0/18:3(6Z,9Z,12Z)); catalyst: CDP-diacylglycerol--glycerol-3-phosphate 3-phosphatidyltransferase (pgs-1); EC 2.7.8.5
7. Water + PGP(18:0/18:3(6Z,9Z,12Z)) => Phosphate + PG(18:0/18:3(6Z,9Z,12Z)); catalyst: Uncharacterized protein (F13D11.3)
8. CDP-DG(20:5(5Z,8Z,11Z,14Z,17Z)/20:5(5Z,8Z,11Z,14Z,17Z)) + PG(18:0/18:3(6Z,9Z,12Z)) => Cytidine monophosphate + CL(18:0/18:3(6Z,9Z,12Z)/20:5(5Z,8Z,11Z,14Z,17Z)/20:5(5Z,8Z,11Z,14Z,17Z)); catalyst: Probable cardiolipin synthase (CMP-forming) (crls-1)

## Linked pathways
Glycolysis via Dihydroxyacetone phosphate

## References
PMID 22409430, PMID 28978773, PMID 26121959, PMID 7906398, PMID 9851916, PMID 24449268